16bestgem Phaeodactylum tricornutum: sucrose degradation II (sucrose synthase)
Organism: Phaeodactylum tricornutum
5 reactions and 20 genes.

- β-D-fructofuranose + ATP -> H+ + β-D-fructofuranose 6-phosphate + ADP in the cytosol. ATP:D-fructose 6-phosphotransferase, encoded by (PHATRDRAFT_48173) or (PHATRDRAFT_47578) or (PHATR_10546) or (PHATRDRAFT_35002).
- α-D-glucose 6-phosphate <-> β-D-fructofuranose 6-phosphate in the cytosol. beta-D-Glucose 6-phosphate ketol-isomerase, encoded by (PHATRDRAFT_53878 and PHATRDRAFT_5857) or (PHATRDRAFT_13779) or (PHATRDRAFT_23924 and PHATRDRAFT_56512) or (PHATRDRAFT_23924) or (PHATRDRAFT_56512) or (PHATRDRAFT_23924 and PHATRDRAFT_53878 and PHATRDRAFT_5857 and PHATRDRAFT_56512) or (PHATRDRAFT_5857) or (PHATRDRAFT_53878) or (PHATRDRAFT_50118).
- UTP + α-D-glucopyranose 1-phosphate + H+ <-> UDP-α-D-glucose + diphosphate in the cytosol. precursor of phosphorylase udp-glucose diphosphorylase, encoded by (PHATRDRAFT_54703) or (PHATRDRAFT_50444) or (PHATRDRAFT_23639) or (PHATRDRAFT_54493) or (PHATRDRAFT_54493 and PHATRDRAFT_23639).
- UDP-α-D-glucose + β-D-fructofuranose <-> sucrose + UDP + H+ in the cytosol. Sucrose synthase, encoded by (PHATRDRAFT_42907) or (PHATRDRAFT_22554).
- α-D-glucopyranose 1-phosphate <-> D-glucopyranose 6-phosphate in the cytosol. UDP-Glucose- Pyrophosphorylase/Phosphoglucomutase, encoded by (PHATRDRAFT_50718) or (PHATRDRAFT_50444) or (PHATRDRAFT_51225) or (PHATRDRAFT_50118) or (PHATRDRAFT_48819) or (PHATRDRAFT_52444).

Genes: PHATRDRAFT_48173, PHATRDRAFT_47578, PHATR_10546, PHATRDRAFT_35002, PHATRDRAFT_54703, PHATRDRAFT_50444, PHATRDRAFT_23639, PHATRDRAFT_54493, PHATRDRAFT_53878, PHATRDRAFT_5857, PHATRDRAFT_13779, PHATRDRAFT_23924, PHATRDRAFT_56512, PHATRDRAFT_50118, PHATRDRAFT_50718, PHATRDRAFT_51225, PHATRDRAFT_48819, PHATRDRAFT_52444, PHATRDRAFT_42907, PHATRDRAFT_22554